Cell Envelope Biosynthesis, Cellulose Metabolism in an organism or community that the file does not name
Subsystem of P2_F2 (Mvgnu/glyclact), a genome-scale metabolic model of an organism or community that the file does not name. It holds 3 reactions and 1 gene.
The model file names no subsystems; reactions are grouped by the subsystem or pathway that their identifiers have in BiGG, VMH, KEGG or MetaCyc, so a group may be only a fragment of its pathway.

reaction | equation | compartment | EC | gene rule | PMID
Cellulose synthase  UDP forming | H2O [cytosol] + 4 UDPglucose [cytosol] -> Cellulose (n=4 repeating units) [periplasm] + 4 H+ [cytosol] + 4 UDP [cytosol] | several | - | - | -
Endo 1 4 D glucanase cellolose | Cellulose (n=4 repeating units) + H2O -> 2 Cellobiose | periplasm | - | - | -
Beta glucosidase  periplasmic | Cellobiose + H2O -> 2 D-Glucose | periplasm | - | GBIGEBHN_00591 | -